Pathway: Sulfur cycle - Microcella daejeonensis
KEGG pathway mdb01320
Organism: Microcella daejeonensis (Prokaryotes > Bacteria > Actinomycetota > Microcella)
Genes are placed on KEGG's reference pathway by orthology. The organism may not use every step.
Class: Pathway map

Reactions
Hydrogen sulfide => L-Cysteine. O-Acetyl-L-serine + Hydrogen sulfide <=> L-Cysteine + Acetate (R00897, EC 2.5.1.47). Catalysed by cysteine synthase: cysK (OVN18_03890).

Modules complete in this genome
Cysteine biosynthesis, serine => cysteine (M00021)
